One subsystem of AGORA 1.03 Arthrobacter castelli DSM 16402, a genome-scale metabolic model of Arthrobacter castelli DSM 16402: 7 reactions and 10 genes.

1. 2-Oxo-2,5-dihydrofuran-5-acetate delta3-delat2-isomerase
   Muconolactone <=> 5-Oxo-4,5-dihydrofuran-2-acetate  (cytosol)
   Genes: g.207043.CDS.1633

2. 3-oxoadipate enol-lactone hydrolase, EC 3.1.1.24
   5-Oxo-4,5-dihydrofuran-2-acetate + H2O => 3-Oxoadipate + H+  (cytosol)
   Genes: g.207043.CDS.2510

3. 4-oxalocrotonate tautomerase
   2-Hydroxymuconate <=> 4-Oxalocrotonate  (cytosol)
   Genes: g.207043.CDS.2856

4. protocatechuate 3,4-dioxygenase
   Protocatechuate + O2 <=> 3-Carboxy-cis,cis-muconate + 2 H+  (cytosol)
   Genes: g.207043.CDS.2575 or g.207043.CDS.2667

5. 2-Carboxy-2,5-dihydro-5-oxofuran-2-acetate lyase (decyclizing)
   2-Carboxy-2,5-dihydro-5-oxofuran-2-acetate <=> 3-Carboxy-cis,cis-muconate + H+  (cytosol)
   Genes: g.207043.CDS.2828

6. 4-carboxymuconolactone decarboxylase, EC 4.1.1.44
   2-Carboxy-2,5-dihydro-5-oxofuran-2-acetate + H+ => 5-Oxo-4,5-dihydrofuran-2-acetate + CO2  (cytosol)
   Genes: g.207043.CDS.2703 or g.207043.CDS.4445 or g.207043.CDS.132

7. muconate cycloisomerase, EC 5.5.1.1
   cis,cis-Muconate + H+ <=> mucolactone  (cytosol)
   Genes: g.207043.CDS.2030

Genes: g.207043.CDS.1633, g.207043.CDS.2856, g.207043.CDS.2575, g.207043.CDS.2667, g.207043.CDS.2703, g.207043.CDS.4445, g.207043.CDS.132, g.207043.CDS.2030, g.207043.CDS.2510, g.207043.CDS.2828

Subsystem: Benzoate degradation